One subsystem of R_gnavus (DriesClose/Validation-PaRMMoSaHN), a genome-scale metabolic model of an organism or community that the file does not name: 15 reactions and 1 gene.

reaction | equation | compartment | EC | gene rule | PMID
NAD+ phosphohydrolase | H2O + NAD → 2 H+ + AMP + Nicotinamide ribonucleotide | cytosol | 3.6.1.23, 3.6.1.9, 3.6.1.19 | BPNJPA_14830 | -
FAD nucleotidohydrolase | H2O + FAD → 2 H+ + AMP + FMN | cytosol | 3.6.1.23, 3.6.1.9, 3.6.1.19 | BPNJPA_14830 | -
UDP-glucose glucophosphohydrolase | H2O + UDP-glucose → 2 H+ + UMP + Glucose-1-phosphate | cytosol | 3.6.1.23, 3.6.1.9, 3.6.1.19 | BPNJPA_14830 | -
GTP diphosphohydrolase (diphosphate-forming) | H2O + GTP → PPi + 2 H+ + GMP | cytosol | 3.6.1.23, 3.6.1.9, 3.6.1.19 | BPNJPA_14830 | -
3'-phosphoadenylyl-sulfate sulfohydrolase | H2O + 3-phosphoadenylylsulfate → 2 H+ + Adenosine 3-5-bisphosphate + Sulfate | cytosol | 3.6.1.23, 3.6.1.9, 3.6.1.19 | BPNJPA_14830 | -
Uridine triphosphate pyrophosphohydrolase | H2O + UTP → PPi + 2 H+ + UMP | cytosol | 3.6.1.23, 3.6.1.9, 3.6.1.19 | BPNJPA_14830 | -
Inosine 5'-triphosphate pyrophosphohydrolase | H2O + ITP → PPi + 2 H+ + IMP | cytosol | 3.6.1.23, 3.6.1.9, 3.6.1.19 | BPNJPA_14830 | -
2'-Deoxyguanosine 5'-triphosphate diphosphohydrolase | H2O + dGTP → PPi + 2 H+ + dGMP | cytosol | 3.6.1.23, 3.6.1.9, 3.6.1.19 | BPNJPA_14830 | -
dUTP nucleotidohydrolase | H2O + dUTP → PPi + 2 H+ + dUMP | cytosol | 3.6.1.23, 3.6.1.9, 3.6.1.19 | BPNJPA_14830 | -
XTP pyrophosphohydrolase | H2O + XTP → PPi + 2 H+ + XMP | cytosol | 3.6.1.23, 3.6.1.9, 3.6.1.19 | BPNJPA_14830 | -
Deamino-NAD+ nucleotidohydrolase | H2O + Deamido-NAD → 2 H+ + AMP + Nicotinate ribonucleotide | cytosol | 3.6.1.23, 3.6.1.9, 3.6.1.19 | BPNJPA_14830 | -
Dephospho-CoA nucleotidohydrolase | H2O + Dephospho-CoA → 2 H+ + AMP + Phosphopantetheine | cytosol | 3.6.1.23, 3.6.1.9, 3.6.1.19 | BPNJPA_14830 | -
2'-Deoxyinosine-5'-triphosphate pyrophosphohydrolase | H2O + dITP → PPi + 2 H+ + dIMP | cytosol | 3.6.1.23, 3.6.1.9, 3.6.1.19 | BPNJPA_14830 | -
Dinucleotide nucleotidohydrolase | H2O + Dinucleotide → 2 Mononucleotide | cytosol | 3.6.1.23, 3.6.1.9, 3.6.1.19 | BPNJPA_14830 | -
inosine triphosphate pyrophosphatase | H2O + 6-Thioinosine-5'-triphosphate → PPi + H+ + 6-Thioinosine 5'-monophosphate | cytosol | 3.6.1.23, 3.6.1.9, 3.6.1.19 | BPNJPA_14830 | -

Subsystem: pyrimidine deoxyribonucleotides dephosphorylation